Pathway: Biosynthesis of secondary metabolites - Oecophyllibacter saccharovorans (part 1 of 2)
KEGG pathway neh01110
Organism: Oecophyllibacter saccharovorans (Prokaryotes > Bacteria > Alphaproteobacteria > Oecophyllibacter)
Genes are placed on KEGG's reference pathway by orthology. The organism may not use every step.
Only part of this genome's gene assignments is listed here.
Class: Pathway map

Histidine biosynthesis, PRPP => histidine (module M00026, complete in this genome):
1. 5-Phospho-alpha-D-ribose 1-diphosphate <=> 1-(5-Phospho-D-ribosyl)-ATP. 1-(5-Phospho-D-ribosyl)-ATP + Diphosphate <=> ATP + 5-Phospho-alpha-D-ribose 1-diphosphate (R01071, EC 2.4.2.17). Catalysed by ATP phosphoribosyltransferase: E3E11_03620.
2. 1-(5-Phospho-D-ribosyl)-ATP <=> Phosphoribosyl-AMP. 1-(5-Phospho-D-ribosyl)-ATP + H2O <=> Phosphoribosyl-AMP + Diphosphate (R04035, EC 3.6.1.31). Catalysed by phosphoribosyl-ATP pyrophosphohydrolase: E3E11_02355.
3. Phosphoribosyl-AMP <=> 5-(5-Phospho-D-ribosylaminoformimino)-1-(5-phosphoribosyl)-imidazole-4-carboxamide. Phosphoribosyl-AMP + H2O <=> 5-(5-Phospho-D-ribosylaminoformimino)-1-(5-phosphoribosyl)-imidazole-4-carboxamide (R04037, EC 3.5.4.19). Catalysed by phosphoribosyl-AMP cyclohydrolase: hisI (E3E11_00190).
4. 5-(5-Phospho-D-ribosylaminoformimino)-1-(5-phosphoribosyl)-imidazole-4-carboxamide <=> N-(5'-Phospho-D-1'-ribulosylformimino)-5-amino-1-(5''-phospho-D-ribosyl)-4-imidazolecarboxamide (R04640, EC 5.3.1.16). Catalysed by phosphoribosylformimino-5-aminoimidazole carboxamide ribotide isomerase: hisA (E3E11_02345).
5. N-(5'-Phospho-D-1'-ribulosylformimino)-5-amino-1-(5''-phospho-D-ribosyl)-4-imidazolecarboxamide <=> D-erythro-1-(Imidazol-4-yl)glycerol 3-phosphate. N-(5'-Phospho-D-1'-ribulosylformimino)-5-amino-1-(5''-phospho-D-ribosyl)-4-imidazolecarboxamide + L-Glutamine <=> D-erythro-1-(Imidazol-4-yl)glycerol 3-phosphate + 1-(5'-Phosphoribosyl)-5-amino-4-imidazolecarboxamide + L-Glutamate (R04558, EC 4.3.2.10). Catalysed by imidazole glycerol-phosphate synthase subunit HisF: hisF (E3E11_02350); imidazole glycerol-phosphate synthase subunit HisH: hisH (E3E11_02340).
6. D-erythro-1-(Imidazol-4-yl)glycerol 3-phosphate <=> 3-(Imidazol-4-yl)-2-oxopropyl phosphate. D-erythro-1-(Imidazol-4-yl)glycerol 3-phosphate <=> 3-(Imidazol-4-yl)-2-oxopropyl phosphate + H2O (R03457, EC 4.2.1.19). Catalysed by imidazoleglycerol-phosphate dehydratase: hisB (E3E11_02335).
7. 3-(Imidazol-4-yl)-2-oxopropyl phosphate <=> L-Histidinol phosphate. L-Histidinol phosphate + 2-Oxoglutarate <=> 3-(Imidazol-4-yl)-2-oxopropyl phosphate + L-Glutamate (R03243, EC 2.6.1.9). Catalysed by histidinol-phosphate aminotransferase: E3E11_06405.
8. L-Histidinol phosphate <=> L-Histidinol. L-Histidinol phosphate + H2O <=> L-Histidinol + Orthophosphate (R03013, EC 3.1.3.15). Catalysed by histidinol-phosphatase: E3E11_07715.
9. L-Histidinol <=> L-Histidinal. L-Histidinol + NAD+ <=> L-Histidinal + NADH + H+ (R03012, EC 1.1.1.23). Catalysed by histidinol dehydrogenase: hisD (E3E11_03615).
10. L-Histidinal <=> L-Histidine. L-Histidinal + H2O + NAD+ <=> L-Histidine + NADH + H+ (R01163, EC 1.1.1.23). Catalysed by histidinol dehydrogenase: hisD.

Shikimate pathway, phosphoenolpyruvate + erythrose-4P => chorismate (module M00022, complete in this genome):
1. Phosphoenolpyruvate + D-Erythrose 4-phosphate <=> 2-Dehydro-3-deoxy-D-arabino-heptonate 7-phosphate. Phosphoenolpyruvate + D-Erythrose 4-phosphate + H2O <=> 2-Dehydro-3-deoxy-D-arabino-heptonate 7-phosphate + Orthophosphate (R01826, EC 2.5.1.54). Catalysed by 3-deoxy-7-phosphoheptulonate synthase: E3E11_06955.
2. 2-Dehydro-3-deoxy-D-arabino-heptonate 7-phosphate <=> 3-Dehydroquinate. 2-Dehydro-3-deoxy-D-arabino-heptonate 7-phosphate <=> 3-Dehydroquinate + Orthophosphate (R03083, EC 4.2.3.4). Catalysed by shikimate kinase / 3-dehydroquinate synthase: E3E11_07035.
3. 3-Dehydroquinate <=> 3-Dehydroshikimate. 3-Dehydroquinate <=> 3-Dehydroshikimate + H2O (R03084, EC 4.2.1.10). Catalysed by 3-dehydroquinate dehydratase II: aroQ (E3E11_05865).
4. 3-Dehydroshikimate <=> Shikimate. Shikimate + NADP+ <=> 3-Dehydroshikimate + NADPH + H+ (R02413, EC 1.1.1.25). Catalysed by shikimate dehydrogenase: E3E11_00425.
5. Shikimate <=> Shikimate 3-phosphate. ATP + Shikimate <=> ADP + Shikimate 3-phosphate (R02412, EC 2.7.1.71). Catalysed by shikimate kinase / 3-dehydroquinate synthase: E3E11_07035.
6. Shikimate 3-phosphate <=> 5-O-(1-Carboxyvinyl)-3-phosphoshikimate. Phosphoenolpyruvate + Shikimate 3-phosphate <=> Orthophosphate + 5-O-(1-Carboxyvinyl)-3-phosphoshikimate (R03460, EC 2.5.1.19). Catalysed by 3-phosphoshikimate 1-carboxyvinyltransferase: aroA (E3E11_05195).
7. 5-O-(1-Carboxyvinyl)-3-phosphoshikimate <=> Chorismate. 5-O-(1-Carboxyvinyl)-3-phosphoshikimate <=> Chorismate + Orthophosphate (R01714, EC 4.2.3.5). Catalysed by chorismate synthase: aroC (E3E11_00310).

Tryptophan biosynthesis, chorismate => tryptophan (module M00023, complete in this genome):
1. Chorismate <=> Anthranilate. Chorismate + Ammonia <=> Anthranilate + Pyruvate + H2O (R00985, EC 4.1.3.27). Catalysed by anthranilate synthase component I: trpE (E3E11_07875); anthranilate synthase component II: E3E11_07880. Alternatively: Chorismate + L-Glutamine <=> Anthranilate + Pyruvate + L-Glutamate (R00986, EC 4.1.3.27). Catalysed by anthranilate synthase component I: trpE; anthranilate synthase component II: E3E11_07880.
2. Anthranilate <=> N-(5-Phospho-D-ribosyl)anthranilate. N-(5-Phospho-D-ribosyl)anthranilate + Diphosphate <=> Anthranilate + 5-Phospho-alpha-D-ribose 1-diphosphate (R01073, EC 2.4.2.18). Catalysed by anthranilate phosphoribosyltransferase: trpD (E3E11_07885).
3. N-(5-Phospho-D-ribosyl)anthranilate <=> 1-(2-Carboxyphenylamino)-1-deoxy-D-ribulose 5-phosphate (R03509, EC 5.3.1.24). Catalysed by phosphoribosylanthranilate isomerase: E3E11_08175.
4. 1-(2-Carboxyphenylamino)-1-deoxy-D-ribulose 5-phosphate <=> Indoleglycerol phosphate. 1-(2-Carboxyphenylamino)-1-deoxy-D-ribulose 5-phosphate <=> Indoleglycerol phosphate + CO2 + H2O (R03508, EC 4.1.1.48). Catalysed by indole-3-glycerol phosphate synthase: trpC (E3E11_07890).
5. Indoleglycerol phosphate <=> L-Tryptophan. L-Serine + Indoleglycerol phosphate <=> L-Tryptophan + D-Glyceraldehyde 3-phosphate + H2O (R02722, EC 4.2.1.20). Catalysed by tryptophan synthase alpha chain: E3E11_02670; tryptophan synthase beta chain: trpB (E3E11_02665).

Threonine biosynthesis, aspartate => homoserine => threonine (module M00018, complete in this genome):
1. L-Aspartate <=> 4-Phospho-L-aspartate. ATP + L-Aspartate <=> ADP + 4-Phospho-L-aspartate (R00480, EC 2.7.2.4). Catalysed by aspartate kinase: E3E11_00555.
2. 4-Phospho-L-aspartate <=> L-Aspartate 4-semialdehyde. L-Aspartate 4-semialdehyde + Orthophosphate + NADP+ <=> 4-Phospho-L-aspartate + NADPH + H+ (R02291, EC 1.2.1.11). Catalysed by aspartate-semialdehyde dehydrogenase: E3E11_02645.
3. L-Aspartate 4-semialdehyde <=> L-Homoserine. L-Homoserine + NAD+ <=> L-Aspartate 4-semialdehyde + NADH + H+ (R01773, EC 1.1.1.3). Catalysed by homoserine dehydrogenase: E3E11_03125. Alternatively: L-Homoserine + NADP+ <=> L-Aspartate 4-semialdehyde + NADPH + H+ (R01775, EC 1.1.1.3). Catalysed by homoserine dehydrogenase: E3E11_03125.
4. L-Homoserine <=> O-Phospho-L-homoserine. ATP + L-Homoserine <=> ADP + O-Phospho-L-homoserine (R01771, EC 2.7.1.39). Catalysed by homoserine kinase type II: E3E11_01115.
5. O-Phospho-L-homoserine <=> L-Threonine. O-Phospho-L-homoserine + H2O <=> L-Threonine + Orthophosphate (R01466, EC 4.2.3.1). Catalysed by threonine synthase: E3E11_07345.

dTDP-L-Rha biosynthesis, Glc-1P => dTDP-L-Rha (module M00793, complete in this genome):
1. D-Glucose 1-phosphate <=> dTDP-glucose. dTTP + D-Glucose 1-phosphate <=> Diphosphate + dTDP-glucose (R02328, EC 2.7.7.24). Catalysed by glucose-1-phosphate thymidylyltransferase: rfbA (E3E11_03950).
2. dTDP-glucose <=> dTDP-4-oxo-6-deoxy-D-glucose. dTDP-glucose <=> dTDP-4-oxo-6-deoxy-D-glucose + H2O (R06513, EC 4.2.1.46). Catalysed by dTDP-glucose 4,6-dehydratase: rfbB (E3E11_03955).
3. dTDP-4-oxo-6-deoxy-D-glucose <=> dTDP-4-dehydro-beta-L-rhamnose (R06514, EC 5.1.3.13). Catalysed by dTDP-4-dehydrorhamnose 3,5-epimerase: rfbC (E3E11_03945).
4. dTDP-4-dehydro-beta-L-rhamnose <=> dTDP-L-rhamnose. dTDP-L-rhamnose + NADP+ <=> dTDP-4-dehydro-beta-L-rhamnose + NADPH + H+ (R02777, EC 1.1.1.133). Catalysed by dTDP-4-dehydrorhamnose reductase: rfbD (E3E11_03940).

Cysteine biosynthesis, serine => cysteine (module M00021, complete in this genome):
1. L-Serine <=> O-Acetyl-L-serine. L-Serine + Acetyl-CoA <=> O-Acetyl-L-serine + CoA (R00586, EC 2.3.1.30). Catalysed by serine O-acetyltransferase: cysE (E3E11_02055).
2. O-Acetyl-L-serine + Hydrogen sulfide <=> L-Cysteine. O-Acetyl-L-serine + Hydrogen sulfide <=> L-Cysteine + Acetate (R00897, EC 2.5.1.47). Catalysed by cysteine synthase: cysK (E3E11_04690).

Valine/isoleucine biosynthesis, pyruvate => valine / 2-oxobutanoate => isoleucine (module M00019, partly present):
1. Pyruvate <=> (S)-2-Acetolactate. (S)-2-Acetolactate + CO2 <=> 2 Pyruvate (R00226, EC 2.2.1.6). Catalysed by acetolactate synthase I/II/III large subunit: alsS (E3E11_00905).
2. (S)-2-Acetolactate <=> 3-Hydroxy-3-methyl-2-oxobutanoic acid (R05071, EC 1.1.1.86). Catalysed by ketol-acid reductoisomerase: ilvC (E3E11_04105).
3. 3-Hydroxy-3-methyl-2-oxobutanoic acid <=> (R)-2,3-Dihydroxy-3-methylbutanoate. (R)-2,3-Dihydroxy-3-methylbutanoate + NADP+ <=> 3-Hydroxy-3-methyl-2-oxobutanoic acid + NADPH + H+ (R04440, EC 1.1.1.86). Catalysed by ketol-acid reductoisomerase: ilvC.
- Alternative to steps 2-3: (S)-2-Acetolactate => (R)-2,3-Dihydroxy-3-methylbutanoate. (R)-2,3-Dihydroxy-3-methylbutanoate + NADP+ <=> (S)-2-Acetolactate + NADPH + H+ (R04439, EC 1.1.1.86). Catalysed by ketol-acid reductoisomerase: ilvC.
4. (R)-2,3-Dihydroxy-3-methylbutanoate <=> 3-Methyl-2-oxobutanoic acid. Reaction R04441.
5. 3-Methyl-2-oxobutanoic acid <=> L-Valine. L-Valine + 2-Oxoglutarate <=> 3-Methyl-2-oxobutanoic acid + L-Glutamate (R01214, EC 2.6.1.42). Catalysed by branched-chain amino acid aminotransferase: E3E11_02905, E3E11_05415.
6. New starting compound: 2-Oxobutanoate <=> (S)-2-Aceto-2-hydroxybutanoate. Pyruvate + 2-Oxobutanoate <=> (S)-2-Aceto-2-hydroxybutanoate + CO2 (R08648, EC 2.2.1.6). Catalysed by acetolactate synthase I/II/III large subunit: alsS.
7. (S)-2-Aceto-2-hydroxybutanoate <=> (R)-3-Hydroxy-3-methyl-2-oxopentanoate (R05069, EC 1.1.1.86). Catalysed by ketol-acid reductoisomerase: ilvC.
8. (R)-3-Hydroxy-3-methyl-2-oxopentanoate <=> (R)-2,3-Dihydroxy-3-methylpentanoate. (R)-2,3-Dihydroxy-3-methylpentanoate + NADP+ <=> (R)-3-Hydroxy-3-methyl-2-oxopentanoate + NADPH + H+ (R05068, EC 1.1.1.86). Catalysed by ketol-acid reductoisomerase: ilvC.
9. (R)-2,3-Dihydroxy-3-methylpentanoate <=> (S)-3-Methyl-2-oxopentanoic acid. Reaction R05070.
10. (S)-3-Methyl-2-oxopentanoic acid <=> L-Isoleucine. L-Isoleucine + 2-Oxoglutarate <=> (S)-3-Methyl-2-oxopentanoic acid + L-Glutamate (R02199, EC 2.6.1.42). Catalysed by branched-chain amino acid aminotransferase: E3E11_02905, E3E11_05415.

Riboflavin biosynthesis, plants and bacteria, GTP => riboflavin/FMN/FAD (module M00125, partly present):
1. GTP <=> 2,5-Diamino-6-(5-phospho-D-ribosylamino)pyrimidin-4(3H)-one. GTP + 4 H2O <=> Formate + 2,5-Diamino-6-(5-phospho-D-ribosylamino)pyrimidin-4(3H)-one + 2 Orthophosphate (R00425, EC 3.5.4.25). Catalysed by 3,4-dihydroxy 2-butanone 4-phosphate synthase / GTP cyclohydrolase II: ribB (E3E11_03670).
2. 2,5-Diamino-6-(5-phospho-D-ribosylamino)pyrimidin-4(3H)-one <=> 5-Amino-6-(5'-phosphoribosylamino)uracil. 2,5-Diamino-6-(5-phospho-D-ribosylamino)pyrimidin-4(3H)-one + H2O <=> 5-Amino-6-(5'-phosphoribosylamino)uracil + Ammonia (R03459, EC 3.5.4.26). Catalysed by diaminohydroxyphosphoribosylaminopyrimidine deaminase / 5-amino-6-(5-phosphoribosylamino)uracil reductase: E3E11_03680.
3. 5-Amino-6-(5'-phosphoribosylamino)uracil <=> 5-Amino-6-(5'-phospho-D-ribitylamino)uracil. 5-Amino-6-(5'-phospho-D-ribitylamino)uracil + NADP+ <=> 5-Amino-6-(5'-phosphoribosylamino)uracil + NADPH + H+ (R03458, EC 1.1.1.193). Catalysed by diaminohydroxyphosphoribosylaminopyrimidine deaminase / 5-amino-6-(5-phosphoribosylamino)uracil reductase: E3E11_03680.
4. 5-Amino-6-(5'-phospho-D-ribitylamino)uracil <=> 5-Amino-6-(1-D-ribitylamino)uracil. Reaction R07280.
5. New starting compound: D-Ribulose 5-phosphate <=> L-3,4-Dihydroxybutan-2-one 4-phosphate. D-Ribulose 5-phosphate <=> L-3,4-Dihydroxybutan-2-one 4-phosphate + Formate (R07281, EC 4.1.99.12). Catalysed by 3,4-dihydroxy 2-butanone 4-phosphate synthase / GTP cyclohydrolase II: ribB.
6. 5-Amino-6-(1-D-ribitylamino)uracil + L-3,4-Dihydroxybutan-2-one 4-phosphate <=> 6,7-Dimethyl-8-(D-ribityl)lumazine. 5-Amino-6-(1-D-ribitylamino)uracil + L-3,4-Dihydroxybutan-2-one 4-phosphate <=> 6,7-Dimethyl-8-(D-ribityl)lumazine + 2 H2O + Orthophosphate (R04457, EC 2.5.1.78). Catalysed by 6,7-dimethyl-8-ribityllumazine synthase: E3E11_03665.
7. 6,7-Dimethyl-8-(D-ribityl)lumazine <=> Riboflavin. 2 6,7-Dimethyl-8-(D-ribityl)lumazine <=> Riboflavin + 5-Amino-6-(1-D-ribitylamino)uracil (R00066, EC 2.5.1.9). Catalysed by riboflavin synthase: E3E11_03675.
8. Riboflavin <=> FMN. ATP + Riboflavin <=> ADP + FMN (R00549, EC 2.7.1.26). Catalysed by riboflavin kinase / FMN adenylyltransferase: E3E11_04780.
9. FMN <=> FAD. ATP + FMN <=> Diphosphate + FAD (R00161, EC 2.7.7.2). Catalysed by riboflavin kinase / FMN adenylyltransferase: E3E11_04780.

C5 isoprenoid biosynthesis, non-mevalonate pathway (module M00096, partly present):
1. D-Glyceraldehyde 3-phosphate + Pyruvate <=> 1-Deoxy-D-xylulose 5-phosphate. Pyruvate + D-Glyceraldehyde 3-phosphate <=> 1-Deoxy-D-xylulose 5-phosphate + CO2 (R05636, EC 2.2.1.7). Catalysed by 1-deoxy-D-xylulose-5-phosphate synthase: E3E11_01335.
2. 1-Deoxy-D-xylulose 5-phosphate <=> 2-C-Methyl-D-erythritol 4-phosphate. 2-C-Methyl-D-erythritol 4-phosphate + NADP+ <=> 1-Deoxy-D-xylulose 5-phosphate + NADPH + H+ (R05688, EC 1.1.1.267). Catalysed by 1-deoxy-D-xylulose-5-phosphate reductoisomerase: E3E11_07140.
3. 2-C-Methyl-D-erythritol 4-phosphate <=> 4-(Cytidine 5'-diphospho)-2-C-methyl-D-erythritol. 2-C-Methyl-D-erythritol 4-phosphate + CTP <=> 4-(Cytidine 5'-diphospho)-2-C-methyl-D-erythritol + Diphosphate (R05633, EC 2.7.7.60). Catalysed by 2-C-methyl-D-erythritol 4-phosphate cytidylyltransferase / 2-C-methyl-D-erythritol 2,4-cyclodiphosphate synthase: ispF (E3E11_06160).
4. 4-(Cytidine 5'-diphospho)-2-C-methyl-D-erythritol <=> 2-Phospho-4-(cytidine 5'-diphospho)-2-C-methyl-D-erythritol. 4-(Cytidine 5'-diphospho)-2-C-methyl-D-erythritol + ATP <=> 2-Phospho-4-(cytidine 5'-diphospho)-2-C-methyl-D-erythritol + ADP (R05634, EC 2.7.1.148). Catalysed by 4-diphosphocytidyl-2-C-methyl-D-erythritol kinase: E3E11_02025.
5. 2-Phospho-4-(cytidine 5'-diphospho)-2-C-methyl-D-erythritol <=> 2-C-Methyl-D-erythritol 2,4-cyclodiphosphate. 2-Phospho-4-(cytidine 5'-diphospho)-2-C-methyl-D-erythritol <=> 2-C-Methyl-D-erythritol 2,4-cyclodiphosphate + CMP (R05637, EC 4.6.1.12). Catalysed by 2-C-methyl-D-erythritol 4-phosphate cytidylyltransferase / 2-C-methyl-D-erythritol 2,4-cyclodiphosphate synthase: ispF.
6. 2-C-Methyl-D-erythritol 2,4-cyclodiphosphate <=> 1-Hydroxy-2-methyl-2-butenyl 4-diphosphate. 2-C-Methyl-D-erythritol 2,4-cyclodiphosphate + 2 Reduced ferredoxin <=> 1-Hydroxy-2-methyl-2-butenyl 4-diphosphate + H2O + 2 Oxidized ferredoxin (R08689, EC 1.17.7.1). Catalysed by (E)-4-hydroxy-3-methylbut-2-enyl-diphosphate synthase: ispG (E3E11_00540). Alternatively: 1-Hydroxy-2-methyl-2-butenyl 4-diphosphate + H2O + Oxidized flavodoxin <=> 2-C-Methyl-D-erythritol 2,4-cyclodiphosphate + Reduced flavodoxin (R10859, EC 1.17.7.3). Catalysed by (E)-4-hydroxy-3-methylbut-2-enyl-diphosphate synthase: ispG.
7. 1-Hydroxy-2-methyl-2-butenyl 4-diphosphate <=> Isopentenyl diphosphate. 1-Hydroxy-2-methyl-2-butenyl 4-diphosphate + 2 Reduced ferredoxin + 2 H+ <=> Isopentenyl diphosphate + 2 Oxidized ferredoxin + H2O (R05884, EC 1.17.7.4). Catalysed by 4-hydroxy-3-methylbut-2-en-1-yl diphosphate reductase: ispH (E3E11_01120).
8. Isopentenyl diphosphate <=> Dimethylallyl diphosphate. Reaction R01123.

Lysine biosynthesis, DAP aminotransferase pathway, aspartate => lysine (module M00527, partly present):
1. L-Aspartate <=> 4-Phospho-L-aspartate. Reaction R00480 (E3E11_00555), as in step 1 of module M00018.
2. 4-Phospho-L-aspartate <=> L-Aspartate 4-semialdehyde. Reaction R02291 (E3E11_02645), as in step 2 of module M00018.
3. L-Aspartate 4-semialdehyde <=> (2S,4S)-4-Hydroxy-2,3,4,5-tetrahydrodipicolinate. L-Aspartate 4-semialdehyde + Pyruvate <=> (2S,4S)-4-Hydroxy-2,3,4,5-tetrahydrodipicolinate + H2O (R10147, EC 4.3.3.7). Catalysed by 4-hydroxy-tetrahydrodipicolinate synthase: E3E11_07730.
4. (2S,4S)-4-Hydroxy-2,3,4,5-tetrahydrodipicolinate <=> 2,3,4,5-Tetrahydrodipicolinate. 2,3,4,5-Tetrahydrodipicolinate + NAD+ + H2O <=> (2S,4S)-4-Hydroxy-2,3,4,5-tetrahydrodipicolinate + NADH + H+ (R04198, EC 1.17.1.8). Catalysed by 4-hydroxy-tetrahydrodipicolinate reductase: E3E11_02595. Alternatively: 2,3,4,5-Tetrahydrodipicolinate + NADP+ + H2O <=> (2S,4S)-4-Hydroxy-2,3,4,5-tetrahydrodipicolinate + NADPH + H+ (R04199, EC 1.17.1.8). Catalysed by 4-hydroxy-tetrahydrodipicolinate reductase: E3E11_02595.
5. 2,3,4,5-Tetrahydrodipicolinate <=> LL-2,6-Diaminoheptanedioate. Reaction R07613.
6. LL-2,6-Diaminoheptanedioate <=> meso-2,6-Diaminoheptanedioate (R02735, EC 5.1.1.7). Catalysed by diaminopimelate epimerase: dapF (E3E11_05090).
7. meso-2,6-Diaminoheptanedioate <=> L-Lysine. meso-2,6-Diaminoheptanedioate <=> L-Lysine + CO2 (R00451, EC 4.1.1.20). Catalysed by diaminopimelate decarboxylase: lysA (E3E11_07585).

Heme biosynthesis, plants and bacteria, glutamate => heme (module M00121, partly present):
1. L-Glutamate <=> L-Glutamyl-tRNA(Glu). tRNA(Glu) + L-Glutamate + ATP <=> L-Glutamyl-tRNA(Glu) + Diphosphate + AMP (R05578, EC 6.1.1.17). Catalysed by glutamyl-tRNA synthetase: E3E11_05835, E3E11_06970.
2. L-Glutamyl-tRNA(Glu) <=> (S)-4-Amino-5-oxopentanoate. Reaction R04109.
3. (S)-4-Amino-5-oxopentanoate <=> 5-Aminolevulinate. Reaction R02272.
4. 5-Aminolevulinate <=> Porphobilinogen. 2 5-Aminolevulinate <=> Porphobilinogen + 2 H2O (R00036, EC 4.2.1.24). Catalysed by porphobilinogen synthase: hemB (E3E11_07990).
5. Porphobilinogen <=> Hydroxymethylbilane. 4 Porphobilinogen + H2O <=> Hydroxymethylbilane + 4 Ammonia (R00084, EC 2.5.1.61). Catalysed by hydroxymethylbilane synthase: hemC (E3E11_07405).
6. Hydroxymethylbilane <=> Uroporphyrinogen III. Hydroxymethylbilane <=> Uroporphyrinogen III + H2O (R03165, EC 4.2.1.75). Catalysed by uroporphyrinogen-III synthase: E3E11_07410.
7. Uroporphyrinogen III <=> Coproporphyrinogen III. Uroporphyrinogen III <=> Coproporphyrinogen III + 4 CO2 (R03197, EC 4.1.1.37). Catalysed by uroporphyrinogen decarboxylase: E3E11_03890.
8. Coproporphyrinogen III <=> Protoporphyrinogen IX. Coproporphyrinogen III + 2 S-Adenosyl-L-methionine <=> Protoporphyrinogen IX + 2 CO2 + 2 L-Methionine + 2 5'-Deoxyadenosine (R06895, EC 1.3.98.3). Catalysed by oxygen-independent coproporphyrinogen III oxidase: hemN (E3E11_03225).
9. Protoporphyrinogen IX => Protoporphyrin. Protoporphyrinogen IX + 3 Acceptor <=> Protoporphyrin + 3 Reduced acceptor (R12605, EC 1.3.99.-). Catalysed by protoporphyrinogen IX oxidase: hemJ (E3E11_03880).
10. Protoporphyrin <=> Heme. Protoporphyrin + Fe2+ <=> Heme + 2 H+ (R00310, EC 4.98.1.1). Catalysed by protoporphyrin/coproporphyrin ferrochelatase: E3E11_02640.

Ornithine-ammonia cycle (module M00978, partly present):
1. Ammonia <=> L-Glutamine. ATP + L-Glutamate + Ammonia <=> ADP + Orthophosphate + L-Glutamine (R00253, EC 6.3.1.2). Catalysed by glutamine synthetase: glnA (E3E11_04145).
2. L-Glutamine <=> Carbamoyl phosphate. 2 ATP + L-Glutamine + HCO3- + H2O <=> 2 ADP + Orthophosphate + L-Glutamate + Carbamoyl phosphate (R00575, EC 6.3.5.5). Catalysed by carbamoyl-phosphate synthase large subunit: carB (E3E11_01575); carbamoyl-phosphate synthase small subunit: carA (E3E11_01570).
3. Carbamoyl phosphate <=> L-Citrulline. Carbamoyl phosphate + L-Ornithine <=> Orthophosphate + L-Citrulline (R01398, EC 2.1.3.3). Catalysed by ornithine carbamoyltransferase: argF (E3E11_04745).
4. L-Citrulline <=> N-(L-Arginino)succinate. ATP + L-Citrulline + L-Aspartate <=> AMP + Diphosphate + N-(L-Arginino)succinate (R01954, EC 6.3.4.5). Catalysed by argininosuccinate synthase: E3E11_01350.
5. N-(L-Arginino)succinate <=> L-Arginine. N-(L-Arginino)succinate <=> Fumarate + L-Arginine (R01086, EC 4.3.2.1). Catalysed by argininosuccinate lyase: argH (E3E11_00435).
6. L-Arginine <=> CO2 + Ammonia. Reaction R13308.

Phenylalanine biosynthesis, chorismate => phenylpyruvate => phenylalanine (module M00024, partly present):
1. Chorismate <=> Prephenate (R01715, EC 5.4.99.5). Catalysed by chorismate mutase: E3E11_00275.
2. Prephenate <=> Phenylpyruvate. Prephenate <=> Phenylpyruvate + H2O + CO2 (R01373, EC 4.2.1.51). Catalysed by prephenate dehydratase: E3E11_07725.
3. Phenylpyruvate <=> L-Phenylalanine. L-Phenylalanine + 2-Oxoglutarate <=> Phenylpyruvate + L-Glutamate (R00694, EC 2.6.1.1, 2.6.1.9). Catalysed by aspartate aminotransferase: E3E11_01160, E3E11_01165; histidinol-phosphate aminotransferase: E3E11_06405.

Pantothenate biosynthesis, valine/L-aspartate => pantothenate (module M00119, partly present):
1. L-Valine <=> 3-Methyl-2-oxobutanoic acid. Reaction R01214 (E3E11_02905, E3E11_05415), as in step 5 of module M00019.
2. 3-Methyl-2-oxobutanoic acid <=> 2-Dehydropantoate. 5,10-Methylenetetrahydrofolate + 3-Methyl-2-oxobutanoic acid + H2O <=> Tetrahydrofolate + 2-Dehydropantoate (R01226, EC 2.1.2.11). Catalysed by 3-methyl-2-oxobutanoate hydroxymethyltransferase: panB (E3E11_04115).
3. 2-Dehydropantoate <=> (R)-Pantoate. Reaction R02472.
4. New starting compound: L-Aspartate <=> beta-Alanine. Reaction R00489.
5. (R)-Pantoate + beta-Alanine <=> Pantothenate. ATP + (R)-Pantoate + beta-Alanine <=> AMP + Diphosphate + Pantothenate (R02473, EC 6.3.2.1). Catalysed by pantoate--beta-alanine ligase: E3E11_06470.

C10-C20 isoprenoid biosynthesis, bacteria (module M00364, partly present):
1. Dimethylallyl diphosphate + Isopentenyl diphosphate <=> Geranyl diphosphate. Dimethylallyl diphosphate + Isopentenyl diphosphate <=> Diphosphate + Geranyl diphosphate (R01658, EC 2.5.1.1). Catalysed by farnesyl diphosphate synthase: E3E11_01330.
2. Geranyl diphosphate + Isopentenyl diphosphate <=> trans,trans-Farnesyl diphosphate. Geranyl diphosphate + Isopentenyl diphosphate <=> Diphosphate + trans,trans-Farnesyl diphosphate (R02003, EC 2.5.1.10). Catalysed by farnesyl diphosphate synthase: E3E11_01330.
3. trans,trans-Farnesyl diphosphate + Isopentenyl diphosphate <=> Geranylgeranyl diphosphate. Reaction R02061.

Further reactions:
- 2-Phosphoglycolate <=> Glycolate. 2-Phosphoglycolate + H2O <=> Glycolate + Orthophosphate (R01334, EC 3.1.3.18). Catalysed by phosphoglycolate phosphatase: E3E11_06770, E3E11_06775.
- Hydrogen peroxide <=> Oxygen. 2 Hydrogen peroxide <=> Oxygen + 2 H2O (R00009, EC 1.11.1.6). Catalysed by catalase: E3E11_03000, E3E11_04075.
- Glycine <=> L-Serine. 5,10-Methylenetetrahydrofolate + Glycine + H2O <=> Tetrahydrofolate + L-Serine (R00945, EC 2.1.2.1). Catalysed by glycine hydroxymethyltransferase: E3E11_08010.
- Glycine <=> Ammonia. Glycine + Tetrahydrofolate + NAD+ <=> 5,10-Methylenetetrahydrofolate + Ammonia + CO2 + NADH + H+ (R01221, EC 1.4.1.27). Catalysed by glycine cleavage system P protein (glycine dehydrogenase): gcvP (E3E11_04130); dihydrolipoyl dehydrogenase: lpdA (E3E11_07910); glycine cleavage system T protein (aminomethyltransferase): gcvT (E3E11_04120); glycine cleavage system H protein: gcvH (E3E11_04125).
- Demethylmenaquinol <=> Menaquinol. Demethylmenaquinol + S-Adenosyl-L-methionine <=> Menaquinol + S-Adenosyl-L-homocysteine (R09736, EC 2.1.1.163). Catalysed by demethylmenaquinone methyltransferase / 2-methoxy-6-polyprenyl-1,4-benzoquinol methylase: E3E11_08405.
- 4-Hydroxybenzoate + all-trans-Polyprenyl diphosphate <=> 4-Hydroxy-3-polyprenylbenzoate. all-trans-Polyprenyl diphosphate + 4-Hydroxybenzoate <=> 4-Hydroxy-3-polyprenylbenzoate + Diphosphate (R05000, EC 2.5.1.39). Catalysed by 4-hydroxybenzoate polyprenyltransferase: E3E11_00380.
- 2-Polyprenyl-6-hydroxyphenol <=> 2-Polyprenyl-6-methoxyphenol. 2-Polyprenyl-6-hydroxyphenol + S-Adenosyl-L-methionine <=> 2-Polyprenyl-6-methoxyphenol + S-Adenosyl-L-homocysteine (R08769, EC 2.1.1.222). Catalysed by 2-polyprenyl-6-hydroxyphenyl methylase / 3-demethylubiquinone-9 3-methyltransferase: ubiG (E3E11_00560).
- 2-Methoxy-6-all-trans-polyprenyl-1,4-benzoquinol <=> 5-Methoxy-2-methyl-3-(all-trans-polyprenyl)benzene-1,4-diol. S-Adenosyl-L-methionine + 2-Methoxy-6-all-trans-polyprenyl-1,4-benzoquinol <=> S-Adenosyl-L-homocysteine + 5-Methoxy-2-methyl-3-(all-trans-polyprenyl)benzene-1,4-diol (R09737, EC 2.1.1.201). Catalysed by demethylmenaquinone methyltransferase / 2-methoxy-6-polyprenyl-1,4-benzoquinol methylase: E3E11_08405.
- 3-Demethylubiquinol <=> Ubiquinol. S-Adenosyl-L-methionine + 3-Demethylubiquinol <=> S-Adenosyl-L-homocysteine + Ubiquinol (R12657, EC 2.1.1.64). Catalysed by 2-polyprenyl-6-hydroxyphenyl methylase / 3-demethylubiquinone-9 3-methyltransferase: ubiG.
- D-Fructose 6-phosphate <=> D-Mannose 6-phosphate. D-Mannose 6-phosphate <=> D-Fructose 6-phosphate (R00772, EC 5.3.1.8). Catalysed by mannose-1-phosphate guanylyltransferase / mannose-6-phosphate isomerase: E3E11_06240.
- D-Mannose 6-phosphate <=> D-Mannose 1-phosphate (R01818, EC 5.4.2.8). Catalysed by phosphomannomutase: E3E11_00585.
- D-Mannose 1-phosphate <=> GDP-mannose. GTP + D-Mannose 1-phosphate <=> Diphosphate + GDP-mannose (R00885, EC 2.7.7.13). Catalysed by mannose-1-phosphate guanylyltransferase / mannose-6-phosphate isomerase: E3E11_06240.
- Glycine <=> 5-Aminolevulinate. Succinyl-CoA + Glycine <=> 5-Aminolevulinate + CoA + CO2 (R00830, EC 2.3.1.37). Catalysed by 5-aminolevulinate synthase: hemA (E3E11_06035).
- Indoleglycerol phosphate <=> Indole. Indoleglycerol phosphate <=> Indole + D-Glyceraldehyde 3-phosphate (R02340, EC 4.2.1.20). Catalysed by tryptophan synthase alpha chain: E3E11_02670; tryptophan synthase beta chain: trpB.
- L-Methionine <=> S-Adenosyl-L-methionine. Orthophosphate + Diphosphate + S-Adenosyl-L-methionine <=> ATP + L-Methionine + H2O (R00177, EC 2.5.1.6). Catalysed by S-adenosylmethionine synthetase: E3E11_02600.
